AGORA2 Bacteroides fragilis HMW 616: Vitamin B6 metabolism
Organism: Bacteroides fragilis HMW 616
15 reactions and 17 genes.

1. Erythrose 4-phosphate dehydrogenase (E4PD), EC 1.2.1.72
   D-Erythrose 4-phosphate + H2O + NAD+ <-> 4-Phospho-D-erythronate + 2 H+ + NADH  (cytosol)
   Genes: 1073388.3.255.peg

2. Erythronate 4-phosphate (4per) dehydrogenase (PERD), EC 1.1.1.290
   4-Phospho-D-erythronate + NAD+ <-> H+ + NADH + 2-Oxo-3-hydroxy-4-phosphobutanoate  (cytosol)
   Genes: 1073388.3.1306_4.peg or 1073388.3.1504_4.peg or 1073388.3.4213_3.peg

3. O-Phospho-4-hydroxy-L-threonine:2-oxoglutarate aminotransferase (OHPBAT), EC 2.6.1.52
   L-glutamate + 2-Oxo-3-hydroxy-4-phosphobutanoate <-> 2-Oxoglutarate + O-Phospho-4-hydroxy-L-threonine  (cytosol)
   Genes: 1073388.3.1503.peg

4. 4-Hydroxy-L-threonine synthase (4HTHRS), EC 4.2.3.1
   H2O + O-Phospho-4-hydroxy-L-threonine -> 4-Hydroxy-L-threonine + phosphate  (cytosol)
   Genes: WP_005823098.1 or HMPREF1205_RS01215

5. 4-Hydroxy-L-threonine decarboxylase (HTHRDC)
   4-Hydroxy-L-threonine + H+ <-> 3-Aminopropane-1,2-diol + CO2  (cytosol)
   Genes: WP_005809417.1

6. NAD-dependent threonine 4-phosphate dehydrogenase (PHTHRDH), EC 1.1.1.262
   NAD+ + O-Phospho-4-hydroxy-L-threonine <-> 2-Amino-3-oxo-4-phosphonooxybutyrate + H+ + NADH  (cytosol)
   Genes: 1073388.3.370_6.peg

7. 4-hydroxythreonine-4-phosphate dehydrogenase (AMOPBHL), EC 1.1.1.262
   2-Amino-3-oxo-4-phosphonooxybutyrate + H+ -> 3-Amino-2-oxopropyl phosphate + CO2  (cytosol)
   Genes: HMPREF1205_RS20030

8. pyridoxine 5-phosphate synthase (PDX5PSYN), EC 2.6.99.2
   3-Amino-2-oxopropyl phosphate + 1-deoxy-D-xylulose 5-phosphate -> 2 H2O + H+ + Pyridoxine 5-phosphate + phosphate  (cytosol)
   Genes: 1073388.3.3399.peg

9. Pyridoxine 5-Phosphate Oxidase (PDX5PO), EC 1.4.3.5
   O2 + Pyridoxine 5-phosphate -> Hydrogen peroxide + Pyridoxal 5-phosphate  (cytosol)
   Genes: 1073388.3.699.peg

10. pyridoxine 5-phosphate oxidase (anaerboic (PDX5PO2), EC 1.4.3.5
   NAD+ + Pyridoxine 5-phosphate -> H+ + NADH + Pyridoxal 5-phosphate  (cytosol)

11. 4-(phosphonooxy)threonine:NAD oxidoreductase (POTOR)
   NAD+ + O-Phospho-4-hydroxy-L-threonine <-> 3-Amino-2-oxopropyl phosphate + CO2 + NADH  (cytosol)
   Genes: HMPREF1205_RS20030

12. Pyridoxamine Kinase (PYDAMK), EC 2.7.1.35
   ATP + Pyridoxamine -> ADP + H+ + Pyridoxamine 5-phosphate  (cytosol)
   Genes: HMPREF1205_RS08435

13. Pyridoxamine 5-Phosphate Oxidase (PYAM5POr), EC 1.4.3.5
   H2O + O2 + Pyridoxamine 5-phosphate -> Hydrogen peroxide + Ammonium + Pyridoxal 5-phosphate  (cytosol)
   Genes: WP_005818742.1 or HMPREF1205_RS18545 or WP_032537446.1

14. Pyridoxal Kinase (PYDXK), EC 2.7.1.35
   ATP + Pyridoxal -> ADP + H+ + Pyridoxal 5-phosphate  (cytosol)
   Genes: 1073388.3.2967_11.peg

15. Pyridoxine Kinase (PYDXNK), EC 2.7.1.35
   ATP + Pyridoxine -> ADP + H+ + Pyridoxine 5-phosphate  (cytosol)
   Genes: HMPREF1205_RS08435

Genes: WP_005823098.1, HMPREF1205_RS01215, HMPREF1205_RS20030, 1073388.3.255.peg, WP_005809417.1, 1073388.3.1503.peg, 1073388.3.699.peg, 1073388.3.3399.peg, 1073388.3.1306_4.peg, 1073388.3.1504_4.peg, 1073388.3.4213_3.peg, 1073388.3.370_6.peg, WP_005818742.1, HMPREF1205_RS18545, WP_032537446.1, HMPREF1205_RS08435, 1073388.3.2967_11.peg